PWY66-429 in an organism or community that the file does not name
Subsystem of L_lactis_310 (DriesClose/Validation-PaRMMoSaHN), a genome-scale metabolic model of an organism or community that the file does not name. It holds 9 reactions and 4 genes.

1. Octanoyl-[acyl-carrier protein]:malonyl-[acyl-carrier-protein] C-acyltransferase (decarboxylating), EC 2.3.1.180
   H+ + Octanoyl-ACP + Malonyl-acyl-carrierprotein- → CO2 + 3-oxodecanoyl-acp + ACP  (cytosol)
   Genes: MAHDIM_04390 or MAHDIM_04605 or MAHDIM_04625

2. acetyl-CoA:[acyl-carrier-protein] S-acetyltransferase, EC 2.3.1.180
   Acetyl-CoA + ACP ⇌ CoA + Acetyl-ACP  (cytosol)
   Genes: MAHDIM_04390 or MAHDIM_04605

3. Acyl-[acyl-carrier-protein]:malonyl-[acyl-carrier-protein] C-acyltransferase (decarboxylating), EC 2.3.1.180
   H+ + Malonyl-acyl-carrierprotein- + Acetyl-ACP → CO2 + Acetoacetyl-ACP + ACP  (cytosol)
   Genes: MAHDIM_04390 or MAHDIM_04605 or MAHDIM_04625

4. Malonyl-CoA:[acyl-carrier-protein] S-malonyltransferase, EC 2.3.1.86
   Malonyl-CoA + ACP → CoA + Malonyl-acyl-carrierprotein-  (cytosol)
   Genes: MAHDIM_04390 or MAHDIM_04615

5. Tetradecanoyl-[acyl-carrier protein]:malonyl-[acyl-carrier-protein] C-acyltransferase (decarboxylating), EC 2.3.1.180
   H+ + Myristoyl-ACP + Malonyl-acyl-carrierprotein- → CO2 + 3-oxohexadecanoyl-acp + ACP  (cytosol)
   Genes: MAHDIM_04390 or MAHDIM_04605 or MAHDIM_04625

6. dodecanoyl-[acyl-carrier-protein]:malonyl-[acyl-carrier-protein] C-acyltransferase (decarboxylating), EC 2.3.1.180
   H+ + Dodecanoyl-ACP + Malonyl-acyl-carrierprotein- → CO2 + 3-oxotetradecanoyl-acp + ACP  (cytosol)
   Genes: MAHDIM_04390 or MAHDIM_04605 or MAHDIM_04625

7. butyryl-[acyl-carrier protein]:malonyl-[acyl-carrier-protein] C-acyltransferase (decarboxylating), EC 2.3.1.180
   H+ + Butyryl-ACP + Malonyl-acyl-carrierprotein- → CO2 + 3-Oxohexanoyl-[acp] + ACP  (cytosol)
   Genes: MAHDIM_04390 or MAHDIM_04605 or MAHDIM_04625

8. Decanoyl-[acyl-carrier protein]:malonyl-[acyl-carrier-protein] C-acyltransferase (decarboxylating), EC 2.3.1.180
   H+ + Decanoyl-ACP + Malonyl-acyl-carrierprotein- → CO2 + 3-oxododecanoyl-acp + ACP  (cytosol)
   Genes: MAHDIM_04390 or MAHDIM_04605 or MAHDIM_04625

9. hexanoyl-[acyl-carrier protein]:malonyl-[acyl-carrier-protein] C-acyltransferase (decarboxylating), EC 2.3.1.180
   H+ + Hexanoyl-ACP + Malonyl-acyl-carrierprotein- → CO2 + 3-oxooctanoyl-acp + ACP  (cytosol)
   Genes: MAHDIM_04390 or MAHDIM_04605 or MAHDIM_04625

Genes: MAHDIM_04390, MAHDIM_04605, MAHDIM_04625, MAHDIM_04615